SRR9220161.asm1 (Gibbons-Lab/2021_microbiome_course_data): Transport of unknown mechanism
Organism: an organism or community that the file does not name
5 reactions and 1 gene.
The model file names no subsystems; reactions are grouped by the subsystem or pathway that their identifiers have in BiGG, VMH, KEGG or MetaCyc, so a group may be only a fragment of its pathway.

reaction | equation | compartment | EC | gene rule | PMID
Acetamide transport, extracellular | Acetamide [extracellular space] → Acetamide [cytosol] | several | - | - | -
Release of biotin across the basolatral membrane | Biotin [cytosol] ⇌ Biotin [extracellular space] | several | - | - | -
IBTOLt | Isobutanol [cytosol] → Isobutanol [extracellular space] | several | - | - | -
M4POt | 4-methylphenol [cytosol] → 4-methylphenol [extracellular space] | several | - | - | -
Inorganic phosphate exchange, diffusion | Phosphate [cytosol] → Phosphate [extracellular space] | several | - | k141_114_2 | -